One subsystem of Saccharomyces cerevisiae-M-839.6428285154686 (SandraCastilloPriego/CarveFungi), a genome-scale metabolic model of Saccharomyces cerevisiae: 21 reactions and 39 genes.
The model file names no subsystems; reactions are grouped by the subsystem or pathway that their identifiers have in BiGG, VMH, KEGG or MetaCyc, so a group may be only a fragment of its pathway.

- acetaldehyde + H2O + NAD(1-) → acetate + 2 H+ + NADH(2-) in the mitochondrion. Acetaldehyde:NAD+ oxidoreductase (1.2.1.3|1.2.1.5), encoded by NP_015019.1 or NP_010996.2.
- acetaldehyde + H2O + NADP(3-) → acetate + 2 H+ + NADPH(4-) in the cytosol. Acetaldehyde:NADP+ oxidoreductase(1.2.1.4|1.2.1.5|1.2.1.-), encoded by NP_013892.1 or NP_015264.1 or NP_013893.1.
- acetate + ATP(4-) + coenzyme A(4-) → acetyl-CoA(4-) + AMP(2-) + diphosphate(3-) in the cytosol. Acetate:CoA ligase (AMP-forming) (6.2.1.1), encoded by NP_009347.1 or NP_013254.1.
- acetaldehyde + H2O + NADP(3-) → acetate + 2 H+ + NADPH(4-) in the mitochondrion. Acetaldehyde:NADP+ oxidoreductase(1.2.1.4|1.2.1.5|1.2.1.-), encoded by NP_015019.1 or NP_010996.2.
- ATP(4-) + coenzyme A(4-) + pentanoate → AMP(2-) + diphosphate(3-) + pentanoyl-CoA(4-) in the peroxisome. short-chain-fatty-acid---CoA ligase (EC 6.2.1.1), no gene assigned.
- acetaldehyde + H+ + NADH(2-) ⇌ ethanol + NAD(1-) in the cytosol. ethanol:NAD+ oxidoreductase (1.1.1.1|1.1.1.71), encoded by NP_014032.1 or NP_009703.3 or NP_010113.1 or NP_011258.2 or NP_014555.1.
- D-glyceraldehyde 3-phosphate(2-) + NAD(1-) + phosphate → 3-phosphonato-D-glyceroyl phosphate(4-) + H+ + NADH(2-) in the cytosol. D-glyceraldehyde-3-phosphate:NAD+ oxidoreductase (phosphorylating) (1.2.1.12|1.2.1.59), encoded by NP_012542.1 or NP_011708.3 or NP_012483.3.
- 3-phosphonato-D-glyceroyl phosphate(4-) + ADP(3-) ⇌ 3-phosphonato-D-glycerate(3-) + ATP(4-) in the cytosol. ATP:3-phospho-D-glycerate 1-phosphotransferase (2.7.2.3), encoded by NP_009938.2.
- 3-phosphonato-D-glycerate(3-) ⇌ 2-phosphonato-D-glycerate(3-) in the cytosol. D-phosphoglycerate 2.3-phosphomutase (5.4.2.11|5.4.2.12), encoded by NP_010263.1 or NP_014585.1 or NP_014926.1.
- 2-phosphonato-D-glycerate(3-) ⇌ H2O + phosphonatoenolpyruvate in the cytosol. 2-phospho-D-glycerate hydro-lyase (phosphoenolpyruvate-forming) (4.2.1.11), encoded by NP_014056.3 or NP_011770.3 or NP_015042.1 or NP_015038.1 or NP_012044.1.
- ADP(3-) + H+ + phosphonatoenolpyruvate → ATP(4-) + pyruvate in the cytosol. ATP:pyruvate 2-O-phosphotransferase (2.7.1.40), encoded by NP_014992.3 or NP_009362.1.
- ATP(4-) + alpha-D-glucose → ADP(3-) + alpha-D-glucose 6-phosphate(2-) + H+ in the cytosol. ATP:D-glucose 6-phosphotransferase (2.7.1.1|2.7.1.2), encoded by NP_011261.1 or NP_010804.3 or NP_116711.3 or NP_009890.1.
- alpha-D-glucose 6-phosphate(2-) ⇌ beta-D-fructofuranose 6-phosphate(2-) in the cytosol. D-Glucose 6-phosphate ketol-isomerase (5.3.1.9), encoded by NP_009755.1.
- ATP(4-) + beta-D-fructofuranose 6-phosphate(2-) → ADP(3-) + beta-D-fructofuranose 1,6-bisphosphate(4-) + H+ in the cytosol. ATP:D-fructose-6-phosphate 1-phosphotransferase (2.7.1.11), encoded by NP_011756.1 or NP_013932.1.
- beta-D-fructofuranose 1,6-bisphosphate(4-) + H2O → beta-D-fructofuranose 6-phosphate(2-) + phosphate in the cytosol. D-Fructose 1.6-bisphosphate 1-phosphohydrolase (3.1.3.11), encoded by NP_013481.3.
- beta-D-fructofuranose 1,6-bisphosphate(4-) ⇌ glycerone phosphate + D-glyceraldehyde 3-phosphate(2-) in the cytosol. D-fructose-1.6-bisphosphate D-glyceraldehyde-3-phosphate-lyase (glycerone-phosphate-forming) (4.1.2.13), encoded by NP_012863.1.
- glycerone phosphate ⇌ D-glyceraldehyde 3-phosphate(2-) in the cytosol. D-glyceraldehyde-3-phosphate aldose-ketose-isomerase (5.3.1.1), encoded by NP_010335.1.
- alpha-D-glucose 6-phosphate(2-) ⇌ alpha-D-glucose 1-phosphate(2-) in the cytosol. D-Glucose 1-phosphate 1.6-phosphomutase (5.4.2.2|5.4.2.5), encoded by NP_014005.1 or NP_012795.1.
- ATP(4-) + oxaloacetate(2-) → ADP(3-) + CO2 + phosphonatoenolpyruvate in the cytosol. ATP:oxaloacetate carboxy-lyase (transphosphorylating phosphoenolpyruvate-forming) (4.1.1.49), encoded by NP_013023.3.
- ATP(4-) + coenzyme A(4-) + pentanoate → AMP(2-) + diphosphate(3-) + pentanoyl-CoA(4-) in the cytosol. short-chain-fatty-acid---CoA ligase (EC 6.2.1.1), encoded by NP_009347.1 or NP_013254.1.
- acetaldehyde + H2O + NAD(1-) → acetate + 2 H+ + NADH(2-) in the cytosol. Acetaldehyde:NAD+ oxidoreductase (1.2.1.3|1.2.1.5), encoded by NP_013892.1 or NP_015264.1 or NP_013893.1.

Subsystem: Glycolysis / Gluconeogenesis